Nicotinate and nicotinamide metabolism in an organism or community that the file does not name
Subsystem of SRR9275431.asm1 (Gibbons-Lab/2021_microbiome_course_data), a genome-scale metabolic model of an organism or community that the file does not name. It holds 3 reactions and 2 genes.
The model file names no subsystems; reactions are grouped by the subsystem or pathway that their identifiers have in BiGG, VMH, KEGG or MetaCyc, so a group may be only a fragment of its pathway.

1. L-aspartate oxidase (ASPO2), EC 1.4.1.21
   L-Aspartate + NAD+ => 2 H+ + Iminoaspartate + NADH  (cytosol)
   Genes: k141_124_25

2. L-aspartate oxidase (ASPO2y), EC 1.4.1.21
   L-Aspartate + NADP+ => 2 H+ + Iminoaspartate + NADPH  (cytosol)
   Genes: k141_124_25

3. NAPRTase (rev) (NAPRT), EC 2.4.2.11
   H+ + Nicotinate + 5-Phospho-alpha-D-ribose 1-diphosphate <=> Nicotinate D-ribonucleotide + Diphosphate  (cytosol)
   Genes: k141_15_63